AGORA2 Escherichia coli KTE71: Inositol phosphate metabolism
Organism: Escherichia coli KTE71
11 reactions and 10 genes.

1. 1-Phosphatidyl-1D-Myo-Inositol-3, 4-Bisphosphate 4-Phosphohydrolase, EC 3.1.3.66
   H2O + 1-phosphatidyl-1D-myo-inositol 3,4-bisphosphate(5-) → 1-phosphatidyl-1D-myo-inositol 3-phosphate(3-) + phosphate  (cytosol)
   Genes: A1UE_RS22195
   Rhea 17196; KEGG R07299

2. Inositol-1, 4, 5-Trisphosphate 3-Kinase
   ATP + 1D-myo-inositol 1,4,5-trisphosphate(6-) → ADP + H+ + 1D-myo-inositol 1,3,4,5-tetrakisphosphate(8-)  (cytosol)
   Genes: A1UE_RS17245 or WP_000570532.1
   MetaNetX MNXR101564

3. Inositol-1, 3, 4, 5-Trisphosphate 5-Phosphatase
   H2O + 1D-myo-inositol 1,3,4,5-tetrakisphosphate(8-) → 1D-myo-inositol 1,3,4-trisphosphate(6-) + phosphate  (cytosol)
   Genes: WP_000589475.1
   MetaNetX MNXR100889

4. Inositol-1, 4, 5-Trisphosphate 5-Phosphatase
   H2O + 1D-myo-inositol 1,4,5-trisphosphate(6-) → (1R,2R,3R,4R,5R,6S)-2,3,5,6-tetrahydroxy-4-(phosphonatooxy)cyclohexyl phosphate + phosphate  (cytosol)
   Genes: WP_000589475.1
   MetaNetX MNXR101565

5. Myo-Inositol 1-Phosphatase, EC 3.1.3.25
   H2O + 1D-myo-inositol 1-phosphate(2-) → myo-inositol + phosphate  (cytosol)
   Genes: A1UE_RS07530
   Rhea 27673; KEGG R01185; MetaNetX MNXR101570

6. Inositol-3, 4-Bisphosphate 4-Phosphatase, EC 3.1.3.66
   H2O + 1D-myo-Inositol 3,4-bisphosphate → 1D-myo-inositol 3-phosphate(2-) + phosphate  (cytosol)
   Genes: A1UE_RS22195
   MetaNetX MNXR100776

7. Myo-Inositol 3-Phosphatase, EC 3.1.3.25
   H2O + 1D-myo-inositol 3-phosphate(2-) → myo-inositol + phosphate  (cytosol)
   Genes: A1UE_RS07530
   Rhea 30742; KEGG R01187; MetaNetX MNXR101574

8. Myo-Inositol 4-Phosphatase, EC 3.1.3.25
   H2O + 1D-myo-inositol 4-phosphate(2-) → myo-inositol + phosphate  (cytosol)
   Genes: A1UE_RS07530
   Rhea 30738; KEGG R01186; MetaNetX MNXR101579

9. myo-Inositol-hexakisphosphate 6-phosphohydrolase
   H2O + myo-inositol hexakisphosphate(12-) ⇌ myo-inositol 1,3,4,5,6-pentakisphosphate(10-) + phosphate  (cytosol)
   Genes: A1UE_RS21565 or WP_001132955.1

10. Phosphatidylinositol-3,4,5-trisphosphate 3-phosphohydrolase
   H2O + 1-phosphatidyl-1D-myo-inositol 3,4,5-trisphosphate(7-) ⇌ phosphatidylinositol 4,5-bisphosphate + phosphate  (cytosol)
   Genes: WP_000491522.1

11. ATP:1-phosphatidyl-1D-myo-inositol-4-phosphate 5-phosphotransferase
   ATP + 1-phosphatidyl-1D-myo-inositol 4-phosphate(3-) ⇌ ADP + H+ + phosphatidylinositol 4,5-bisphosphate  (cytosol)
   Genes: WP_000193393.1 or WP_000818618.1